Chlorocyclohexane and chlorobenzene degradation in Shigella boydii serotype 4 (strain Sb227)
Subsystem of Path2Models BMID000000141390, a genome-scale metabolic model of Shigella boydii serotype 4 (strain Sb227). It holds 7 reactions and 2 genes.
The model assigns no subsystems; reactions are grouped by the KEGG pathway of their KEGG reaction, so a group may be only a fragment of its pathway. Arrows are two-way because the pipeline did not curate directions.

1. 4-carboxymethylenebut-2-en-4-olide lactonohydrolase (MNXR60298_i), EC 3.1.1.45
   H2O + trans-dienelactone <-> H(+) + maleylacetate  (intracellular)
   Genes: SBO_3844

2. 4-Carboxymethylenebut-2-en-4-olide lactonohydrolase (MNXR10798_i), EC 3.1.1.45
   H2O + 4-carboxylatomethylenebut-2-en-4-olide <-> H(+) + maleylacetate  (intracellular)
   Genes: SBO_3844

3. 4-carboxymethylenebut-2-en-4-olide lactonohydrolase (MNXR60296_i), EC 3.1.1.45
   H2O + 2,5-dichloro-trans-dienelactone <-> H(+) + 2,5-dichloro-4-oxohex-2-enedioate(2-)  (intracellular)
   Genes: SBO_3844

4. benzene,NADH:oxygene 1,2-oxidoreductase (MNXR7517_i), EC 1.14.12.3
   H(+) + NADH(2-) + benzene + dioxygen <-> cis-1,2-dihydrobenzene-1,2-diol + NAD(+)  (intracellular)
   Genes: SBO_2564

5. R05511 (MNXR16163_i), EC 3.1.1.45
   H2O + cis-2-chloro-4-carboxylatomethylenebut-2-en-1,4-olide <-> H(+) + 2-chloromaleylacetate  (intracellular)
   Genes: SBO_3844

6. Protoanemonin lactonohydrolase (MNXR41907_i), EC 3.1.1.45
   H2O + protoanemonin <-> H(+) + cis-Acetylacrylate  (intracellular)
   Genes: SBO_3844

7. 2,3,5-trichlorodienelactone lactonohydrolase (MNXR61046_i), EC 3.1.1.45
   H2O + 2,3,5-Trichlorodienelactone <-> H(+) + 2,3,5-trichloromaleylacetic acid  (intracellular)
   Genes: SBO_3844

Genes: SBO_3844, SBO_2564